One subsystem of output_orthofinder_from_IAI1 (PaulineGHG/aucomana), a genome-scale metabolic model of an organism or community that the file does not name: 9 reactions and 12 genes.

1. phenylacetyl-CoA ligase
   phenylacetate + ATP + CoA → phenylacetyl-CoA + AMP + diphosphate  (cytosol)
   Genes: CP000802_1_1480

2. putative multicomponent oxygenase/reductase
   phenylacetyl-CoA + dioxygen + NADPH + H+ → 2-(1,2-epoxy-1,2-dihydrophenyl)acetyl-CoA + NADP+ + H2O  (cytosol)
   Genes: (CP000802_1_1471) or (CP000802_1_1470) or (CP000802_1_1472)

3. acyl-CoA hydratase
   2-(1,2-epoxy-1,2-dihydrophenyl)acetyl-CoA ⇌ 2-oxepin-2(3H)-ylideneacetyl-CoA  (cytosol)
   Genes: CP000802_1_1476

4. fused aldehyde dehydrogenase; enoyl-CoA hydratase
   2-oxepin-2(3H)-ylideneacetyl-CoA + H2O → 3-oxo-5,6-didehydrosuberyl-CoA semialdehyde  (cytosol)
   Genes: CP000802_1_1469

5. fused aldehyde dehydrogenase; enoyl-CoA hydratase
   3-oxo-5,6-didehydrosuberyl-CoA semialdehyde + NADP+ + H2O → 3-oxo-5,6-didehydrosuberyl-CoA + NADPH + 2 H+  (cytosol)
   Genes: CP000802_1_1469

6. subunit of the phenylacetly-CoA oxygenase/reductase
   3-oxo-5,6-didehydrosuberyl-CoA + CoA → trans-2,3-dehydroadipyl-coA + acetyl-CoA  (cytosol)
   Genes: CP000802_1_1474

7. enoyl-CoA hydratase-isomerase
   (3S)-hydroxyadipyl-CoA ⇌ trans-2,3-dehydroadipyl-coA + H2O  (cytosol)
   Genes: (CP000802_1_1476) or (CP000802_1_4069) or (CP000802_1_1475) or (CP000802_1_2481)

8. putative 3-hydroxyacyl-CoA dehydrogenase
   (3S)-hydroxyadipyl-CoA + NAD+ ⇌ H+ + 3-oxoadipyl-CoA + NADH  (cytosol)
   Genes: (CP000802_1_1477) or (CP000802_1_4069) or (CP000802_1_1477) or (CP000802_1_2481)

9. subunit of the phenylacetly-CoA oxygenase/reductase
   3-oxoadipyl-CoA + CoA → succinyl-CoA + acetyl-CoA  (cytosol)
   Genes: (CP000802_1_1479) or (CP000802_1_1474)

Genes: CP000802_1_1480, CP000802_1_1476, CP000802_1_4069, CP000802_1_1475, CP000802_1_2481, CP000802_1_1479, CP000802_1_1474, CP000802_1_1471, CP000802_1_1470, CP000802_1_1472, CP000802_1_1477, CP000802_1_1469

Subsystem: phenylacetate degradation I (aerobic)